lane121s003977_shovill (franciscozorrilla/soil_auxo): Starch and sucrose metabolism
Organism: an organism or community that the file does not name
3 reactions and 2 genes.
The model file names no subsystems; reactions are grouped by the subsystem or pathway that their identifiers have in BiGG, VMH, KEGG or MetaCyc, so a group may be only a fragment of its pathway.

1. Maltose 6  phosphate glucosidase (MAL6PG), EC 3.2.1.122
   H2O + Maltose 6'-phosphate ⇌ D-Glucose 6-phosphate + D-Glucose  (cytosol)

2. Alpha glucosidase (MALT), EC 3.2.1.20
   H2O + Maltose → 2 D-Glucose  (cytosol)
   Genes: contig00004_120

3. Maltose phosphorylase (MPL), EC 2.4.1.8
   Maltose + Phosphate → Beta D Glucose 1 phosphate + D-Glucose  (cytosol)
   Genes: contig00006_102